AGORA 1.03 Streptococcus australis ATCC 700641: Vitamin B6 metabolism
Organism: Streptococcus australis ATCC 700641
5 reactions and 4 genes.

1. 4-Hydroxy-L-threonine synthase (4HTHRS), EC 4.2.3, 4.2.3.1
   H2O + O-Phospho-4-hydroxy-L-threonine -> 4-Hydroxy-L-threonine + phosphate  (cytosol)
   Genes: g.3629.peg.757

2. Erythrose 4-phosphate dehydrogenase (E4PD), EC 1.2.1.72
   D-Erythrose 4-phosphate + H2O + NAD+ <-> 4-Phospho-D-erythronate + 2 H+ + NADH  (cytosol)
   Genes: 888833.3.peg.1807

3. Pyridoxamine Kinase (PYDAMK), EC 2.7.1.35
   ATP + Pyridoxamine -> ADP + H+ + Pyridoxamine 5-phosphate  (cytosol)
   Genes: g.3629.peg.1960

4. Pyridoxal Kinase (PYDXK), EC 2.7.1.35
   ATP + Pyridoxal -> ADP + H+ + Pyridoxal 5-phosphate  (cytosol)
   Genes: 888833.3.peg.68

5. Pyridoxine Kinase (PYDXNK), EC 2.7.1.35
   ATP + Pyridoxine -> ADP + H+ + Pyridoxine 5-phosphate  (cytosol)
   Genes: g.3629.peg.1960

Genes: g.3629.peg.757, 888833.3.peg.1807, g.3629.peg.1960, 888833.3.peg.68